One subsystem of Path2Models BMID000000142516, a genome-scale metabolic model of Thermus thermophilus JL-18: 14 reactions and 8 genes.
The model assigns no subsystems; reactions are grouped by the KEGG pathway of their KEGG reaction, so a group may be only a fragment of its pathway. Arrows are two-way because the pipeline did not curate directions.

- H2O + 2-Hydroxy-2,4-pentadienoate <=> 4-hydroxy-2-oxopentanoate in the intracellular. R02601 (EC 4.2.1.-, 4.2.1.80), encoded by TtJL18_2421. KEGG R02601.
- pyruvate + acetaldehyde <=> 4-hydroxy-2-oxopentanoate in the intracellular. 4-hydroxy-2-oxopentanoate pyruvate-lyase (acetaldehyde-forming) (EC 4.1.3.39), encoded by TtJL18_2427. KEGG R00750.
- H(+) + 2-Hydroxy-6-keto-2,4-heptadienoate <=> 3-methylcatechol + dioxygen in the intracellular. 3-Methylcatechol:oxygen 2,3-oxidoreductase(decyclizing) (EC 1.13.11.-, 1.13.11.2), encoded by TtJL18_2431. KEGG R04089.
- H(+) + NADH(2-) + p-toluate + dioxygen <=> cis-1,2-dihydroxy-4-methylcyclohexa-3,5-diene-1-carboxylate + NAD(+) in the intracellular. R05290 (EC 1.14.12.-, 1.14.12.10), encoded by TtJL18_2435. KEGG R05290.
- H(+) + p-toluate + dioxygen + NADPH <=> cis-1,2-dihydroxy-4-methylcyclohexa-3,5-diene-1-carboxylate + NADP(+) in the intracellular. R05291 (EC 1.14.12.-), encoded by TtJL18_2435. KEGG R05291.
- H(+) + NADH(2-) + acetyl-CoA(4-) <=> CoA + acetaldehyde + NAD(+) in the intracellular. acetaldehyde:NAD+ oxidoreductase (CoA-acetylating) (EC 1.2.1.10), encoded by TtJL18_2428. KEGG R00228.
- H(+) + NADH(2-) + dioxygen + o-toluate <=> 1,6-dihydroxy-2-methylcyclohexa-2,4-diene-1-carboxylate + NAD(+) in the intracellular. R05428 (EC 1.14.12.-), encoded by TtJL18_2435. KEGG R05428.
- H(+) + NADH(2-) + dioxygen + m-toluate <=> NAD(+) + 1,2-Dihydroxy-3-methylcyclohexa-3,5-dienecarboxylate in the intracellular. R05665 (EC 1.14.12.-, 1.14.12.10), encoded by TtJL18_2435. KEGG R05665.
- H(+) + NADH(2-) + dioxygen + p-cumate <=> cis-5,6-dihydroxy-4-isopropylcyclohexa-1,3-dienecarboxylate + NAD(+) in the intracellular. R05247 (EC 1.13.11.-, 1.14.12.-), encoded by TtJL18_1939. KEGG R05247.
- H2O + 2-Hydroxy-5-methyl-cis,cis-muconic semialdehyde + NAD(+) <=> H(+) + H(+) + NADH(2-) + 2-Hydroxy-5-methyl-cis,cis-muconate in the intracellular. 2-hydroxy-5-methyl-cis,cis-muconic semialdehyde:NAD+ 6-oxidoreductase (EC 1.2.1.32), encoded by TtJL18_2422. KEGG R05353.
- 2-Hydroxy-5-methyl-cis,cis-muconate <=> 5-methyl-2-oxo-3-hexene-1,6-dioate in the intracellular. 2-Hydroxy-5-methyl-cis,cis-muconate 2-Oxo-5-methyl-cis-muconate isomerase (EC 5.3.2.-), encoded by TtJL18_2424. KEGG R05389.
- H(+) + 2-Hydroxy-5-methyl-cis,cis-muconic semialdehyde <=> dioxygen + 4-methylcatechol in the intracellular. 4-Methylcatechol:oxygen 2,3-oxidoreductase(decyclizing) (EC 1.13.11.2), encoded by TtJL18_2431. KEGG R05295.
- 2-Hydroxy-cis-hex-2,4-dienoate + H2O <=> 4-hydroxy-2-oxohexanoate in the intracellular. R05297 (EC 4.2.1.132, 4.2.1.80), encoded by TtJL18_2421. KEGG R05297, R05864.
- pyruvate + propanal <=> 4-hydroxy-2-oxohexanoate in the intracellular. R05298 (EC 4.1.3.-, 4.1.3.39), encoded by TtJL18_2427. KEGG R05298.

Genes: TtJL18_2427, TtJL18_2421, TtJL18_2428, TtJL18_2435, TtJL18_1939, TtJL18_2431, TtJL18_2422, TtJL18_2424

Subsystem: Xylene degradation